methylglyoxal degradation III in an organism or community that the file does not name
Subsystem of SRR22360842_bin.8 (ParkinsonLab/Chicken_microbiome), a genome-scale metabolic model of an organism or community that the file does not name. It holds 26 reactions and 3 genes.

reaction | equation | compartment | EC | gene rule | PMID
Glycerol:NAD+ oxidoreductase | NAD + Glycerol <=> H+ + NADH + D-Glyceraldehyde | cytosol | 1.1.1.1 | k141_19211_1911_1123 or k141_39189_8090_6960 | -
Glycerol:NADP+ oxidoreductase | NADP + Glycerol <=> H+ + NADPH + D-Glyceraldehyde | cytosol | 1.1.1.21, 1.1.1.139 | k141_19211_1911_1123 or k141_52114_914_3 | -
Xylitol:NADP+ oxidoreductase | NADP + Xylitol <=> H+ + NADPH + Xylose | cytosol | 1.1.1.21, 1.1.1.139 | k141_19211_1911_1123 | -
L-Arabitol:NAD+ 1-oxidoreductase | NAD + L-Lyxitol <=> H+ + NADH + L-Arabinose | cytosol | 1.1.1.21, 1.1.1.139 | k141_19211_1911_1123 | -
L-Arabitol:NADP+ 1-oxidoreductase | NADP + L-Lyxitol <=> H+ + NADPH + L-Arabinose | cytosol | 1.1.1.21, 1.1.1.139 | k141_19211_1911_1123 | -
D-Glucitol:NADP+ 1-oxidoreductase | NADP + Sorbitol <=> H+ + NADPH + D-Glucose | cytosol | 1.1.1.21, 1.1.1.139 | k141_19211_1911_1123 | -
Propane-1,2-diol:NAD+ 1-oxidoreductase | NADP + 1,2-Propanediol <=> H+ + NADPH + Lactaldehyde | cytosol | 1.1.1.21, 1.1.1.139 | k141_19211_1911_1123 | -
Lactaldehyde:NAD+ 1-oxidoreductase | NAD + Lactaldehyde <=> H+ + NADH + 2-Oxopropanal | cytosol | 1.1.1.21, 1.1.1.139 | k141_19211_1911_1123 | -
(R)-Lactaldehyde:NAD+ oxidoreductase | NAD + D-Lactaldehyde <=> H+ + NADH + 2-Oxopropanal | cytosol | 1.1.1.21, 1.1.1.139 | k141_19211_1911_1123 | -
Lactaldehyde:NAD+ 1-oxidoreductase | NAD + L-Lactaldehyde <=> H+ + NADH + 2-Oxopropanal | cytosol | 1.1.1.21, 1.1.1.139 | k141_19211_1911_1123 | -
Alditol:NAD+ 1-oxidoreductase | NAD + Alditol <=> H+ + NADH + Aldose | cytosol | 1.1.1.21, 1.1.1.139 | k141_19211_1911_1123 | -
Alditol:NADP+ 1-oxidoreductase | NADP + Alditol <=> H+ + NADPH + Aldose | cytosol | 1.1.1.21, 1.1.1.139 | k141_19211_1911_1123 | -
galactitol:NAD+ 1-oxidoreductase | H+ + NADH + Galactose <=> NAD + Dulcose | cytosol | 1.1.1.21, 1.1.1.139 | k141_19211_1911_1123 | -
galactitol:NADP+ 1-oxidoreductase | H+ + NADPH + Galactose <=> NADP + Dulcose | cytosol | 1.1.1.21, 1.1.1.139 | k141_19211_1911_1123 | -
galactitol:NAD+ 1-oxidoreductase | H+ + NADH + beta D-Galactose <=> NAD + Dulcose | cytosol | 1.1.1.21, 1.1.1.139 | k141_19211_1911_1123 | -
galactitol:NAD+ 1-oxidoreductase | H+ + NADH + alpha-D-Galactose <=> NAD + Dulcose | cytosol | 1.1.1.21, 1.1.1.139 | k141_19211_1911_1123 | -
galactitol:NADP+ 1-oxidoreductase | H+ + NADPH + beta D-Galactose <=> NADP + Dulcose | cytosol | 1.1.1.21, 1.1.1.139 | k141_19211_1911_1123 | -
galactitol:NADP+ 1-oxidoreductase | H+ + NADPH + alpha-D-Galactose <=> NADP + Dulcose | cytosol | 1.1.1.21, 1.1.1.139 | k141_19211_1911_1123 | -
xylitol:NADP+ oxidoreductase | NADP + Xylitol <=> H+ + NADPH + alpha-D-Xylose | cytosol | 1.1.1.21, 1.1.1.139 | k141_19211_1911_1123 | -
xylitol:NADP+ oxidoreductase | NADP + Xylitol <=> H+ + NADPH + beta-D-Xylose | cytosol | 1.1.1.21, 1.1.1.139 | k141_19211_1911_1123 | -
L-Arabitol:NAD+ 1-oxidoreductase | NAD + L-Lyxitol <=> H+ + NADH + beta-L-Arabinose | cytosol | 1.1.1.21, 1.1.1.139 | k141_19211_1911_1123 | -
L-Arabitol:NADP+ 1-oxidoreductase | NADP + L-Lyxitol <=> H+ + NADPH + beta-L-Arabinose | cytosol | 1.1.1.21, 1.1.1.139 | k141_19211_1911_1123 | -
L-Arabitol:NAD+ 1-oxidoreductase | NAD + L-Lyxitol <=> H+ + NADH + alpha-L-Arabinose | cytosol | 1.1.1.21, 1.1.1.139 | k141_19211_1911_1123 | -
L-Arabitol:NADP+ 1-oxidoreductase | NADP + L-Lyxitol <=> H+ + NADPH + alpha-L-Arabinose | cytosol | 1.1.1.21, 1.1.1.139 | k141_19211_1911_1123 | -
Propane-1,2-diol:NAD+ 1-oxidoreductase | NADP + (2S)-propane-1,2-diol <=> H+ + NADPH + L-Lactaldehyde | cytosol | 1.1.1.21, 1.1.1.139 | k141_19211_1911_1123 | -
Propane-1,2-diol:NAD+ 1-oxidoreductase | NADP + (R)-1,2-Propanediol <=> H+ + NADPH + D-Lactaldehyde | cytosol | 1.1.1.21, 1.1.1.139 | k141_19211_1911_1123 | -